A KEGG organism pathway
Organism: Salmonella enterica subsp. enterica serovar Bareilly (Prokaryotes > Bacteria > Enterobacteria > Salmonella)
The steps and any description are KEGG's general ones. This genome's genes are matched to them by orthology.

Genes
  SEEB0189_010105: DNA polymerase III subunit theta [K02345; EC 2.7.7.7]
  SEEB0189_017985: DNA polymerase III subunit epsilon [K02342; EC 2.7.7.7]
  dnaE (SEEB0189_018150): DNA polymerase III subunit alpha [K02337; EC 2.7.7.7]
  SEEB0189_016875: DNA polymerase III subunits gamma and tau [K02343; EC 2.7.7.7]
  SEEB0189_013565: DNA polymerase III subunit delta' [K02341; EC 2.7.7.7]
  holA (SEEB0189_016050): DNA polymerase III subunit delta [K02340; EC 2.7.7.7]
  SEEB0189_019595: DNA polymerase III subunit psi [K02344; EC 2.7.7.7]
  SEEB0189_020005: DNA polymerase III subunit chi [K02339; EC 2.7.7.7]
  SEEB0189_000670: DNA polymerase III subunit beta [K02338; EC 2.7.7.7]
  SEEB0189_021215: DNA helicase [K02314; EC 5.6.2.3]
  dnaG (SEEB0189_003815): DNA primase [K02316; EC 2.7.7.101]
  SEEB0189_000235: single-stranded DNA-binding protein [K03111]
  SEEB0189_021170: single-stranded DNA-binding protein [K03111]
  SEEB0189_017990: ribonuclease H [K03469; EC 3.1.26.4]
  rnhB (SEEB0189_018155): ribonuclease HII [K03470; EC 3.1.26.4]
  SEEB0189_022350: DNA polymerase I [K02335; EC 2.7.7.7]
  SEEB0189_001165: DNA ligase [K01972; EC 6.5.1.2]
  ligA (SEEB0189_007430): NAD-dependent DNA ligase LigA [K01972; EC 6.5.1.2]

This pathway is DNA replication - Salmonella enterica subsp. enterica serovar Bareilly.
KEGG pathway seeb03030
Class: Genetic Information Processing > Replication and repair
